Pathway: Biosynthesis of nucleotide sugars - Klebsiella sp. M5al
KEGG pathway klm01250
Organism: Klebsiella sp. M5al (Prokaryotes > Bacteria > Enterobacteria > Klebsiella)
Projected from a reference pathway through KEGG orthologs, so not all of it need apply to this organism.
Only part of this genome's gene assignments is listed here.
Class: Pathway map

UDP-MurNAc biosynthesis, Fru-6P => UDP-MurNAc (module M00995, complete in this genome):
1) D-Fructose 6-phosphate => D-Glucosamine 6-phosphate. L-Glutamine + D-Fructose 6-phosphate <=> L-Glutamate + D-Glucosamine 6-phosphate (R00768, EC 2.6.1.16). Catalysed by glutamine---fructose-6-phosphate transaminase (isomerizing): BWI76_00165.
2) D-Glucosamine 6-phosphate => alpha-D-Glucosamine 1-phosphate. alpha-D-Glucosamine 1-phosphate <=> D-Glucosamine 6-phosphate (R02060, EC 5.4.2.10). Catalysed by phosphoglucosamine mutase: BWI76_25130.
3) alpha-D-Glucosamine 1-phosphate => N-Acetyl-alpha-D-glucosamine 1-phosphate. Acetyl-CoA + alpha-D-Glucosamine 1-phosphate <=> CoA + N-Acetyl-alpha-D-glucosamine 1-phosphate (R05332, EC 2.3.1.157). Catalysed by bifunctional UDP-N-acetylglucosamine pyrophosphorylase / glucosamine-1-phosphate N-acetyltransferase: BWI76_00170.
4) N-Acetyl-alpha-D-glucosamine 1-phosphate => UDP-N-acetyl-alpha-D-glucosamine. UTP + N-Acetyl-alpha-D-glucosamine 1-phosphate <=> Diphosphate + UDP-N-acetyl-alpha-D-glucosamine (R00416, EC 2.7.7.23). Catalysed by bifunctional UDP-N-acetylglucosamine pyrophosphorylase / glucosamine-1-phosphate N-acetyltransferase: BWI76_00170.
5) UDP-N-acetyl-alpha-D-glucosamine => UDP-N-acetyl-3-(1-carboxyvinyl)-D-glucosamine. Phosphoenolpyruvate + UDP-N-acetyl-alpha-D-glucosamine <=> UDP-N-acetyl-3-(1-carboxyvinyl)-D-glucosamine + Orthophosphate (R00660, EC 2.5.1.7). Catalysed by UDP-N-acetylglucosamine 1-carboxyvinyltransferase: BWI76_25200.
6) UDP-N-acetyl-3-(1-carboxyvinyl)-D-glucosamine => UDP-N-acetylmuramate. UDP-N-acetylmuramate + NAD+ <=> UDP-N-acetyl-3-(1-carboxyvinyl)-D-glucosamine + NADH + H+ (R03191, EC 1.3.1.98). Catalysed by UDP-N-acetylmuramate dehydrogenase: BWI76_01420. Alternatively: UDP-N-acetylmuramate + NADP+ <=> UDP-N-acetyl-3-(1-carboxyvinyl)-D-glucosamine + NADPH + H+ (R03192, EC 1.3.1.98). Catalysed by UDP-N-acetylmuramate dehydrogenase: BWI76_01420.

ADP-LDmanHep biosynthesis, sedoheptulose-7P => ADP-LDmanHep (module M00064, complete in this genome):
1) Sedoheptulose 7-phosphate <=> D-glycero-beta-D-manno-Heptose 7-phosphate (R05645, EC 5.3.1.28). Catalysed by D-sedoheptulose 7-phosphate isomerase: BWI76_05475.
2) D-glycero-beta-D-manno-Heptose 7-phosphate => D-glycero-beta-D-manno-Heptose 1,7-bisphosphate. ATP + D-glycero-beta-D-manno-Heptose 7-phosphate <=> ADP + D-glycero-beta-D-manno-Heptose 1,7-bisphosphate (R05646, EC 2.7.1.167). Catalysed by D-beta-D-heptose 7-phosphate kinase / D-beta-D-heptose 1-phosphate adenosyltransferase: BWI76_24455.
3) D-glycero-beta-D-manno-Heptose 1,7-bisphosphate => D-glycero-beta-D-manno-Heptose 1-phosphate. D-glycero-beta-D-manno-Heptose 1,7-bisphosphate + H2O <=> D-glycero-beta-D-manno-Heptose 1-phosphate + Orthophosphate (R05647, EC 3.1.3.82). Catalysed by D-glycero-D-manno-heptose 1,7-bisphosphate phosphatase: BWI76_05370.
4) D-glycero-beta-D-manno-Heptose 1-phosphate => ADP-D-glycero-beta-D-manno-heptose. ATP + D-glycero-beta-D-manno-Heptose 1-phosphate <=> Diphosphate + ADP-D-glycero-beta-D-manno-heptose (R05644, EC 2.7.7.70). Catalysed by D-beta-D-heptose 7-phosphate kinase / D-beta-D-heptose 1-phosphate adenosyltransferase: BWI76_24455.
5) ADP-D-glycero-beta-D-manno-heptose <=> ADP-L-glycero-beta-D-manno-heptose (R05176, EC 5.1.3.20). Catalysed by ADP-L-glycero-D-manno-heptose 6-epimerase: BWI76_27260.

CMP-KDO biosynthesis, ribulose-5P => CMP-KDO (module M00063, complete in this genome):
1) D-Ribulose 5-phosphate => D-Arabinose 5-phosphate. D-Arabinose 5-phosphate <=> D-Ribulose 5-phosphate (R01530, EC 5.3.1.13). Catalysed by arabinose-5-phosphate isomerase: BWI76_25240.
2) D-Arabinose 5-phosphate => 3-Deoxy-D-manno-octulosonate 8-phosphate. 3-Deoxy-D-manno-octulosonate 8-phosphate + Orthophosphate <=> Phosphoenolpyruvate + D-Arabinose 5-phosphate + H2O (R03254, EC 2.5.1.55). Catalysed by 2-dehydro-3-deoxyphosphooctonate aldolase (KDO 8-P synthase): BWI76_17415.
3) 3-Deoxy-D-manno-octulosonate 8-phosphate => 3-Deoxy-D-manno-octulosonate. 3-Deoxy-D-manno-octulosonate 8-phosphate + H2O <=> 3-Deoxy-D-manno-octulosonate + Orthophosphate (R03350, EC 3.1.3.45). Catalysed by 3-deoxy-D-manno-octulosonate 8-phosphate phosphatase (KDO 8-P phosphatase): BWI76_25245.
4) 3-Deoxy-D-manno-octulosonate => CMP-3-deoxy-D-manno-octulosonate. CTP + 3-Deoxy-D-manno-octulosonate <=> Diphosphate + CMP-3-deoxy-D-manno-octulosonate (R03351, EC 2.7.7.38). Catalysed by 3-deoxy-manno-octulosonate cytidylyltransferase (CMP-KDO synthetase): BWI76_09815.

Und-P-alpha-L-Ara4N biosynthesis, UDP-Glc => UDP-L-Ara4FN => Und-P-alpha-L-Ara4N (module M00761, complete in this genome):
1) UDP-glucose => UDP-glucuronate. UDP-glucose + H2O + 2 NAD+ <=> UDP-glucuronate + 2 NADH + 2 H+ (R00286, EC 1.1.1.22). Catalysed by UDPglucose 6-dehydrogenase: BWI76_19020.
2) UDP-glucuronate => UDP-L-Ara4O. UDP-glucuronate + NAD+ <=> UDP-L-Ara4O + CO2 + NADH + H+ (R07658, EC 1.1.1.305). Catalysed by UDP-4-amino-4-deoxy-L-arabinose formyltransferase / UDP-glucuronic acid dehydrogenase (UDP-4-keto-hexauronic acid decarboxylating): BWI76_26475.
3) UDP-L-Ara4O => UDP-L-Ara4N. UDP-L-Ara4O + L-Glutamate <=> UDP-L-Ara4N + 2-Oxoglutarate (R07659, EC 2.6.1.87). Catalysed by UDP-4-amino-4-deoxy-L-arabinose-oxoglutarate aminotransferase: BWI76_26485.
4) UDP-L-Ara4N => UDP-L-Ara4FN. 10-Formyltetrahydrofolate + UDP-L-Ara4N <=> Tetrahydrofolate + UDP-L-Ara4FN (R07660, EC 2.1.2.13). Catalysed by UDP-4-amino-4-deoxy-L-arabinose formyltransferase / UDP-glucuronic acid dehydrogenase (UDP-4-keto-hexauronic acid decarboxylating): BWI76_26475.
5) UDP-L-Ara4FN => Undecaprenyl phosphate alpha-L-Ara4FN. UDP-L-Ara4FN + di-trans,poly-cis-Undecaprenyl phosphate <=> Undecaprenyl phosphate alpha-L-Ara4FN + UDP (R07661, EC 2.4.2.53). Catalysed by undecaprenyl-phosphate 4-deoxy-4-formamido-L-arabinose transferase: BWI76_26480.
6) Undecaprenyl phosphate alpha-L-Ara4FN => Undecaprenyl phosphate alpha-L-Ara4N. Reaction R07662.

dTDP-L-Rha biosynthesis, Glc-1P => dTDP-L-Rha (module M00793, complete in this genome):
1) D-Glucose 1-phosphate => dTDP-glucose. dTTP + D-Glucose 1-phosphate <=> Diphosphate + dTDP-glucose (R02328, EC 2.7.7.24). Catalysed by glucose-1-phosphate thymidylyltransferase: BWI76_01105, BWI76_19060.
2) dTDP-glucose => dTDP-4-oxo-6-deoxy-D-glucose. dTDP-glucose <=> dTDP-4-oxo-6-deoxy-D-glucose + H2O (R06513, EC 4.2.1.46). Catalysed by dTDP-glucose 4,6-dehydratase: BWI76_19065.
3) dTDP-4-oxo-6-deoxy-D-glucose <=> dTDP-4-dehydro-beta-L-rhamnose (R06514, EC 5.1.3.13). Catalysed by dTDP-4-dehydrorhamnose 3,5-epimerase: BWI76_19055.
4) dTDP-4-dehydro-beta-L-rhamnose => dTDP-L-rhamnose. dTDP-L-rhamnose + NADP+ <=> dTDP-4-dehydro-beta-L-rhamnose + NADPH + H+ (R02777, EC 1.1.1.133). Catalysed by dTDP-4-dehydrorhamnose reductase: BWI76_19050.

dTDP-D-Fuc4NAc biosynthesis, Glc-1P => dTDP-D-Fuc4NAc (module M01025, complete in this genome):
1) D-Glucose 1-phosphate => dTDP-glucose. Reaction R02328 (BWI76_01105, BWI76_19060), as in step 1 of module M00793.
2) dTDP-glucose => dTDP-4-oxo-6-deoxy-D-glucose. Reaction R06513 (BWI76_19065), as in step 2 of module M00793.
3) dTDP-4-oxo-6-deoxy-D-glucose => dTDP-4-amino-4,6-dideoxy-D-galactose. dTDP-4-amino-4,6-dideoxy-D-galactose + 2-Oxoglutarate <=> dTDP-4-oxo-6-deoxy-D-glucose + L-Glutamate (R04438, EC 2.6.1.59). Catalysed by dTDP-4-amino-4,6-dideoxygalactose transaminase: BWI76_01115.
4) dTDP-4-amino-4,6-dideoxy-D-galactose => dTDP-4-acetamido-4,6-dideoxy-alpha-D-galactose. Acetyl-CoA + dTDP-4-amino-4,6-dideoxy-D-galactose <=> CoA + dTDP-4-acetamido-4,6-dideoxy-alpha-D-galactose (R10142, EC 2.3.1.210). Catalysed by dTDP-4-amino-4,6-dideoxy-D-galactose acyltransferase: BWI76_01110.

UDP-Glc biosynthesis, Glc => UDP-Glc (module M00549, complete in this genome):
1) alpha-D-Glucose => alpha-D-Glucose 6-phosphate. ATP + alpha-D-Glucose <=> ADP + alpha-D-Glucose 6-phosphate (R01786, EC 2.7.1.2). Catalysed by glucokinase: BWI76_20510.
2) alpha-D-Glucose 6-phosphate => D-Glucose 1-phosphate. D-Glucose 1-phosphate <=> alpha-D-Glucose 6-phosphate (R00959, EC 5.4.2.2). Catalysed by phosphoglucomutase: BWI76_08290.
3) D-Glucose 1-phosphate => UDP-glucose. UTP + D-Glucose 1-phosphate <=> Diphosphate + UDP-glucose (R00289, EC 2.7.7.9). Catalysed by UTP--glucose-1-phosphate uridylyltransferase: BWI76_17270, BWI76_19105.

UDP-Gal biosynthesis, Gal => UDP-Gal (module M00554, complete in this genome):
1) alpha-D-Galactose => alpha-D-Galactose 1-phosphate. ATP + alpha-D-Galactose <=> ADP + alpha-D-Galactose 1-phosphate (R01092, EC 2.7.1.6). Catalysed by galactokinase: BWI76_08615.
2) alpha-D-Galactose 1-phosphate => UDP-alpha-D-galactose. UDP-glucose + alpha-D-Galactose 1-phosphate <=> D-Glucose 1-phosphate + UDP-alpha-D-galactose (R00955, EC 2.7.7.12). Catalysed by UDPglucose--hexose-1-phosphate uridylyltransferase: BWI76_08620.

UDP-ManNAcA biosynthesis, UDP-GlcNAc => UDP-ManNAcA (module M01014, complete in this genome):
1) UDP-N-acetyl-alpha-D-glucosamine <=> UDP-N-acetyl-D-mannosamine (R00420, EC 5.1.3.14). Catalysed by UDP-N-acetylglucosamine 2-epimerase (non-hydrolysing): BWI76_01090.
2) UDP-N-acetyl-D-mannosamine => UDP-N-acetyl-D-mannosaminouronate. UDP-N-acetyl-D-mannosamine + 2 NAD+ + H2O <=> UDP-N-acetyl-D-mannosaminouronate + 2 NADH + 2 H+ (R03317, EC 1.1.1.336). Catalysed by UDP-N-acetyl-D-mannosaminuronic acid dehydrogenase: BWI76_01095.

GDP-DDmanHep biosynthesis, sedoheptulose-7P => GDP-DDmanHep (module M01028, partly present):
1) Sedoheptulose 7-phosphate <=> D-glycero-alpha-D-manno-Heptose 7-phosphate (R09769, EC 5.3.1.28). Catalysed by D-sedoheptulose 7-phosphate isomerase: BWI76_05475.
2) D-glycero-alpha-D-manno-Heptose 7-phosphate => D-glycero-alpha-D-manno-Heptose 1,7-bisphosphate. Reaction R09770.
3) D-glycero-alpha-D-manno-Heptose 1,7-bisphosphate => D-glycero-alpha-D-manno-Heptose 1-phosphate. D-glycero-alpha-D-manno-Heptose 1,7-bisphosphate + H2O <=> D-glycero-alpha-D-manno-Heptose 1-phosphate + Orthophosphate (R09771, EC 3.1.3.83). Catalysed by D-glycero-D-manno-heptose 1,7-bisphosphate phosphatase: BWI76_05370.
4) D-glycero-alpha-D-manno-Heptose 1-phosphate => GDP-D-glycero-alpha-D-manno-heptose. Reaction R09772.

Further reactions:
  D-Fructose 6-phosphate <=> D-Mannose 6-phosphate. D-Mannose 6-phosphate <=> D-Fructose 6-phosphate (R00772, EC 5.3.1.8). Catalysed by mannose-6-phosphate isomerase: BWI76_16280.
  1,6-Anhydro-N-acetyl-beta-muramate => N-Acetylmuramic acid 6-phosphate. ATP + 1,6-Anhydro-N-acetyl-beta-muramate + H2O <=> ADP + N-Acetylmuramic acid 6-phosphate (R12755, EC 2.7.1.170). Catalysed by anhydro-N-acetylmuramic acid kinase: BWI76_16420.
  N-Acetyl-D-glucosamine => N-Acetyl-D-glucosamine 6-phosphate. ATP + N-Acetyl-D-glucosamine <=> ADP + N-Acetyl-D-glucosamine 6-phosphate (R01201, EC 2.7.1.59). Catalysed by N-acetylglucosamine kinase: BWI76_11225.
  UDP-glucuronate <=> UDP-D-galacturonate (R01385, EC 5.1.3.6). Catalysed by UDP-glucuronate 4-epimerase: BWI76_18995.
  UDP-alpha-D-galactose <=> UDP-alpha-D-galactofuranose (R00505, EC 5.4.99.9). Catalysed by UDP-galactopyranose mutase: BWI76_18975.
  D-Glucose 1-phosphate => ADP-glucose. ATP + D-Glucose 1-phosphate <=> Diphosphate + ADP-glucose (R00948, EC 2.7.7.27). Catalysed by glucose-1-phosphate adenylyltransferase: BWI76_26205.
  alpha-D-Glucose 6-phosphate <=> D-Fructose 6-phosphate (R13199, EC 5.3.1.9). Catalysed by glucose-6-phosphate isomerase: BWI76_01800.
  UDP-L-arabinose <=> UDP-L-arabinofuranose (R09009, EC 5.4.99.9). Catalysed by UDP-galactopyranose mutase: BWI76_18975.
  D-Fructose => D-Fructose 6-phosphate. ATP + D-Fructose <=> ADP + D-Fructose 6-phosphate (R00760, EC 2.7.1.4). Catalysed by fructokinase: BWI76_03230, BWI76_07325, BWI76_14875, BWI76_22415, BWI76_27555.

Modules complete in this genome:
  CMP-KDO biosynthesis, ribulose-5P => CMP-KDO (M00063)
  ADP-LDmanHep biosynthesis, sedoheptulose-7P => ADP-LDmanHep (M00064)
  UDP-Glc biosynthesis, Glc => UDP-Glc (M00549)
  Und-P-alpha-L-Ara4N biosynthesis, UDP-Glc => UDP-L-Ara4FN => Und-P-alpha-L-Ara4N (M00761)
  UDP-Gal biosynthesis, Gal => UDP-Gal (M00554)
  dTDP-L-Rha biosynthesis, Glc-1P => dTDP-L-Rha (M00793)
  UDP-GlcNAc biosynthesis, prokaryotes, Fru-6P => UDP-GlcNAc (M00909)
  UDP-MurNAc biosynthesis, Fru-6P => UDP-MurNAc (M00995)
  UDP-GlcA/GalA biosynthesis, UDP-Glc => UDP-GlcA => UDP-GalA (M00999)
  UDP-ManNAcA biosynthesis, UDP-GlcNAc => UDP-ManNAcA (M01014)
  dTDP-D-Fuc4NAc biosynthesis, Glc-1P => dTDP-D-Fuc4NAc (M01025)
